Pathway: Monobactam biosynthesis - Burkholderia pseudomallei MSHR520
KEGG pathway bpsd00261
Organism: Burkholderia pseudomallei MSHR520 (Prokaryotes > Bacteria > Betaproteobacteria > Burkholderia)
Projected from a reference pathway through KEGG orthologs, so not all of it need apply to this organism.
Class: Metabolism > Biosynthesis of other secondary metabolites

Monobactams are beta-lactam antibiotics containing a monocyclic beta-lactam nucleus, which is structurally different from penicillin and cephalosporin core structures with another fused ring. This diagram shows biosynthesis of nocardicin A, a naturally occurring monobactam, via the pentapeptide formed by condensation of L-4-hydroxyphenylglycine (L-pHPG), L-arginine and L-serine. Other naturally occurring monobactams are also shown but the biosynthetic pathway is not yet fully characterized. Sulfazecin and other 3-aminomonobactamic acid derivatives are derived from serine or threonine, and tabtoxinine-beta-lactam is a phytotoxin. Aztreonam, a synthetic monobactam originally isolated as SQ 26,180 from Chromobacterium violaceum, is the first clinically used monobactam.

Reactions
* L-4-Hydroxyphenylglycine + L-Arginine + L-Serine => Nocardicin G. 5 ATP + 3 L-4-Hydroxyphenylglycine + L-Arginine + L-Serine + H2O <=> 5 AMP + 5 Diphosphate + Nocardicin G + L-4-Hydroxyphenylglycyl-L-arginine (R10880). Catalysed by MbtH protein: BBX_2183, BBX_2249, mbtH (BBX_3722).
* L-Aspartate => 4-Phospho-L-aspartate. ATP + L-Aspartate <=> ADP + 4-Phospho-L-aspartate (R00480, EC 2.7.2.4). Catalysed by aspartate kinase: BBX_1705.
* Sulfate => Adenylyl sulfate. ATP + Sulfate <=> Diphosphate + Adenylyl sulfate (R00529, EC 2.7.7.4). Catalysed by sulfate adenylyltransferase subunit 1: cysN (BBX_3024); sulfate adenylyltransferase subunit 2: cysD (BBX_1728), cysD (BBX_3025).
* Pyruvate + L-Aspartate 4-semialdehyde => (2S,4S)-4-Hydroxy-2,3,4,5-tetrahydrodipicolinate. L-Aspartate 4-semialdehyde + Pyruvate <=> (2S,4S)-4-Hydroxy-2,3,4,5-tetrahydrodipicolinate + H2O (R10147, EC 4.3.3.7). Catalysed by 4-hydroxy-tetrahydrodipicolinate synthase: dapA (BBX_1632), dapA (BBX_25), BBX_3033.
* (2S,4S)-4-Hydroxy-2,3,4,5-tetrahydrodipicolinate => 2,3,4,5-Tetrahydrodipicolinate. 2,3,4,5-Tetrahydrodipicolinate + NAD+ + H2O <=> (2S,4S)-4-Hydroxy-2,3,4,5-tetrahydrodipicolinate + NADH + H+ (R04198, EC 1.17.1.8). Catalysed by 4-hydroxy-tetrahydrodipicolinate reductase: dapB (BBX_896).
* (2S,4S)-4-Hydroxy-2,3,4,5-tetrahydrodipicolinate => 2,3,4,5-Tetrahydrodipicolinate. 2,3,4,5-Tetrahydrodipicolinate + NADP+ + H2O <=> (2S,4S)-4-Hydroxy-2,3,4,5-tetrahydrodipicolinate + NADPH + H+ (R04199, EC 1.17.1.8). Catalysed by 4-hydroxy-tetrahydrodipicolinate reductase: dapB.

Other genes on the map
* asd (BBX_4222): aspartate-semialdehyde dehydrogenase [K00133; EC 1.2.1.11]

Compounds on the reference map, across all species
S-Adenosyl-L-methionine; Pyruvate; L-Aspartate; Sulfate; L-Arginine; L-Serine; L-Tyrosine; L-Threonine; Adenylyl sulfate; L-Aspartate 4-semialdehyde; Isonocardicin A; 3-(4-Hydroxyphenyl)pyruvate; Nocardicin E; Nocardicin A; 4-Phospho-L-aspartate; (S)-4-Hydroxymandelate; 4-Hydroxyphenylglyoxylate; 2,3,4,5-Tetrahydrodipicolinate; N-Acetyl-L-2-amino-6-oxopimelate; L-4-Hydroxyphenylglycine; SQ 26180; Nocardicin C; Isonocardicin C; Nocardicin G; (2S,4S)-4-Hydroxy-2,3,4,5-tetrahydrodipicolinate; C20911; C20912; C20913; C20914; C20915; C20916; Tabtoxin; Tabtoxinine-beta-lactam; Isotabtoxin; Tabtoxinine-delta-lactam; N1-Acetyl-tabtoxinine-beta-lactam; Sulfazecin; MM 42842; 3alpha-Hydroxy-3-aminoacylmonobactamic acid

Related pathways
* Alanine, aspartate and glutamate metabolism; Glycine, serine and threonine metabolism; Lysine biosynthesis; Phenylalanine, tyrosine and tryptophan biosynthesis
